Glyoxylate and dicarboxylate metabolism in Pseudomonas aeruginosa 39016
Subsystem of AGORA2 Pseudomonas aeruginosa 39016, a genome-scale metabolic model of Pseudomonas aeruginosa 39016, version 2.01. It holds 18 reactions and 47 genes.
Reactions are grouped by the subsystem they have in other AGORA2 strains.

reaction | equation | compartment | EC | gene rule | PMID
DMFAH: N,N-Dimethylformamide amidohydrolase | DMF|N,N-Dimethylmethanamide|N,N-Dimethylformamide + H2O <=> Dimethylamine + Formate | cytoplasm | - | PA39016_RS02275 | -
FDH: Formate Dehydrogenase | Formate + NAD+ => CO2 + NADH | cytoplasm | 1.2.1.2 | PA39016_RS27830 or PA39016_RS27845 or PA39016_RS27840 or PA39016_RS27835 or PA39016_RS29900 or PA39016_RS29895 | -
FORAMD: formamidase | Formamide + H2O => Formate + Ammonium | cytoplasm | 3.5.1.49 | - | -
GCALDL: Glycoaldehyde:CO2 ligase | CO2 + glycolaldehyde => H+ + 3-hydroxypyruvate | cytoplasm | 4.1.1.40 | PA39016_RS01010 or PA39016_RS25800 or WP_003084072.1 | -
HPYRI: hydroxypyruvate isomerase | 3-hydroxypyruvate <=> 2-Hydroxy-3-oxopropanoate | cytoplasm | 5.3.1.22 | PA39016_RS08145 or PA39016_RS02805 or WP_003084956.1 or WP_003087181.1 | -
TRSAR: tartronate semialdehyde reductase irreversible | 2-Hydroxy-3-oxopropanoate + H+ + NADH => D-glycerate + NAD+ | cytoplasm | - | PA39016_RS08525 or WP_003087180.1 or PA39016_RS08140 or PA39016_RS08140 or WP_003087180.1 or PA39016_RS08525 | -
GLYCK2: Glycerate Kinase | ATP + D-glycerate => D-Glycerate 2-phosphate + ADP + H+ | cytoplasm | 2.7.1.165, 2.7.1.31 | WP_003097032.1 or PA39016_RS31640 | -
TRSARry: tartronate semialdehyde reductase, NADP | 2-Hydroxy-3-oxopropanoate + H+ + NADPH <=> D-glycerate + NADP+ | cytoplasm | 1.1.1.60 | PA39016_RS08140 or WP_003087180.1 or PA39016_RS08525 or PA39016_RS08140 or WP_003087180.1 or PA39016_RS08525 | -
GLXS: Glyoxylate synthase, reversible | CoA + H+ + L-malate <=> Acetyl-CoA + glyoxylate + H2O | cytoplasm | 2.3.3.9 | 798130.4.4720_45.peg | -
GLXCL: glyoxalate carboligase | 2 glyoxylate + H+ => 2-Hydroxy-3-oxopropanoate + CO2 | cytoplasm | 4.1.1.47 | WP_003087182.1 or PA39016_RS08150 | -
GLXO1: Glyoxylate Oxidase | glyoxylate + H2O + NAD+ => 2 H+ + NADH + oxalate(2-) | cytoplasm | - | WP_003086325.1 or WP_042115310.1 or WP_003088852.1 or PA39016_RS30590 or WP_003088965.1 or WP_003083788.1 or WP_042114647.1 or WP_003095539.1 or PA39016_RS24005 or WP_003087455.1 or WP_003096543.1 or PA39016_RS01865 or WP_003084042.1 or WP_003089420.1 or PA39016_RS00945 or PA39016_RS15540 | -
GLYCLTDx: Glycolate dehydrogenase (NAD) | glyoxylate + H+ + NADH => glycolate + NAD+ | cytoplasm | 1.1.1.26 | (PA39016_RS22505 and (WP_003087179.1 or PA39016_RS22505)) or PA39016_RS22505 or PA39016_RS26845 or WP_003094919.1 | -
GLYCTO1: Glycolate oxidase | glycolate + O2 => glyoxylate + Hydrogen peroxide | cytoplasm | 1.1.3.15 | unknown gene and PA39016_RS30805 | -
GLYCLTDy: Glycolate Dehydrogenase (NADP) | glyoxylate + H+ + NADPH => glycolate + NADP+ | cytoplasm | 1.1.1.79 | PA39016_RS22505 and (WP_003087179.1 or PA39016_RS22505) | -
GLYCTO2: Glycolate oxidase | glycolate + Ubiquinone-8 => glyoxylate + Ubiquinol-8 | cytoplasm | 1.1.3.15 | unknown gene and PA39016_RS30805 and unknown gene | -
GLYCTO3: Glycolate oxidase | glycolate + Menaquinone 8 => glyoxylate + Menaquinol 8 | cytoplasm | 1.1.3.15 | unknown gene and PA39016_RS30805 and unknown gene | -
GLYCTO4: Glycolate oxidase | 2-Demethylmenaquinone 8 + glycolate => 2-Demethylmenaquinol 8 + glyoxylate | cytoplasm | 1.1.3.15 | PA39016_RS30805 and unknown genes | -
PGLYCP: Phosphoglycolate Phosphatase | 2-phosphonatoglycolate(3-) + H2O => glycolate + phosphate | cytoplasm | 3.1.3.18 | PA39016_RS03145 or WP_003085124.1 or PA39016_RS00140 or WP_003091452.1 | -

Genes: PA39016_RS02275, PA39016_RS27830, PA39016_RS27845, PA39016_RS27840, PA39016_RS27835, PA39016_RS29900, PA39016_RS29895, PA39016_RS01010, PA39016_RS25800, WP_003084072.1, WP_003087182.1, PA39016_RS08150, WP_003086325.1, WP_042115310.1, WP_003088852.1, PA39016_RS30590, WP_003088965.1, WP_003083788.1, WP_042114647.1, WP_003095539.1, PA39016_RS24005, WP_003087455.1, WP_003096543.1, PA39016_RS01865, WP_003084042.1, WP_003089420.1, PA39016_RS00945, PA39016_RS15540, 798130.4.4720_45.peg, WP_003097032.1, PA39016_RS31640, PA39016_RS22505, WP_003087179.1, PA39016_RS26845, WP_003094919.1, PA39016_RS30805, PA39016_RS08145, PA39016_RS02805, WP_003084956.1, WP_003087181.1, PA39016_RS03145, WP_003085124.1, PA39016_RS00140, WP_003091452.1, PA39016_RS08525, WP_003087180.1, PA39016_RS08140